Caprolactam degradation in Staphylococcus epidermidis (strain ATCC 35984 / RP62A)
Subsystem of Path2Models BMID000000141204, a genome-scale metabolic model of Staphylococcus epidermidis (strain ATCC 35984 / RP62A). It holds 1 reaction and 1 gene.
The model assigns no subsystems; reactions are grouped by the KEGG pathway of their KEGG reaction, so a group may be only a fragment of its pathway. Arrows are two-way because the pipeline did not curate directions.

1. (S)-3-hydroxyacyl-CoA:NAD+ oxidoreductase (MNXR60328_i), EC 1.1.1.157, 1.1.1.35
   H(+) + NADH(2-) + 3-oxoadipyl-CoA(5-) ⇌ 3-hydroxyadipyl-CoA + NAD(+)  (intracellular)
   Genes: MetaCyc_GJJB_2438_MONOMER
   KEGG R06941